Cardiolipin Biosynthesis CL(16:0/16:0/18:0/16:1(9Z)) (SMP0077172, PW078188)

Organism: Bos taurus
Category: Metabolite Pathway / Metabolic
Propagated by homology from SMP0026975

Summary:
Cardiolipin (CL) is an important component of the inner mitochondrial membrane where it constitutes about 20% of the total lipid composition. It is essential for the optimal function of numerous enzymes that are involved in mitochondrial energy metabolism. (Wikipedia) Cardiolipin biosynthesis occurs mainly in the mitochondria, but there also exists an alternative synthesis route for CDP-diacylglycerol that takes place in the endoplasmic reticulum. This second route may supplement this pathway. All membrane-localized enzymes are coloured dark green in the image. First, dihydroxyacetone phosphate (or glycerone phosphate) from glycolysis is used by the cytosolic enzyme glycerol-3-phosphate dehydrogenase [NAD(+)] to synthesize sn-glycerol 3-phosphate. Second, the mitochondrial outer membrane enzyme glycerol-3-phosphate acyltransferase esterifies an acyl-group to the sn-1 position of sn-glycerol 3-phosphate to form 1-acyl-sn-glycerol 3-phosphate (lysophosphatidic acid or LPA). Third, the enzyme 1-acyl-sn-glycerol-3-phosphate acyltransferase converts LPA into phosphatidic acid (PA or 1,2-diacyl-sn-glycerol 3-phosphate) by esterifying an acyl-group to the sn-2 position of the glycerol backbone. PA is then transferred to the inner mitochondrial membrane to continue cardiolipin synthesis. Fourth, magnesium-dependent phosphatidate cytidylyltransferase catalyzes the conversion of PA into CDP-diacylglycerol. Fifth, CDP-diacylglycerol--glycerol-3-phosphate 3-phosphatidyltransferase synthesizes phosphatidylglycerophosphate (PGP). Sixth, phosphatidylglycerophosphatase and protein-tyrosine phosphatase dephosphorylates PGP to form phosphatidylglycerol (PG). Last, cardiolipin synthase catalyzes the synthesis of cardiolipin by transferring a phosphatidyl group from a second CDP-diacylglycerol to PG. It requires a divalent metal cation cofactor.

Proteins:
Glycerol-3-phosphate dehydrogenase [NAD(+)], cytoplasmic (GPD1, Q5EA88); Phosphatidate cytidylyltransferase 2 (CDS2, A0JNC1); Dihydroxyacetone phosphate acyltransferase (GNPAT, A4IF87); CDP-diacylglycerol--glycerol-3-phosphate 3-phosphatidyltransferase, mitochondrial (PGS1, Q2KJ28); CRLS1 protein (CRLS1, A5PJS7); Protein tyrosine phosphatase, mitochondrial 1 (PTPMT1, Q2NKZ7); 1-acyl-sn-glycerol-3-phosphate acyltransferase delta (AGPAT4, Q5E9R2)

Metabolites:
CDP-DG(16:0/16:0); CDP-DG(18:0/16:1(9Z)); CL(16:0/16:0/18:0/16:1(9Z)); Coenzyme A; Cytidine monophosphate; Cytidine triphosphate; Dihydroxyacetone phosphate; Glycerol 3-phosphate; Hydrogen Ion; LPA(16:0/0:0); NAD; NADH; PA(16:0/16:0); PG(16:0/16:0); PGP(16:0/16:0); Palmityl-CoA; Phosphate; Pyrophosphate; Water

Reactions and transport:
1. NADH + Dihydroxyacetone phosphate + Hydrogen Ion => NAD + Glycerol 3-phosphate; enzyme: Glycerol-3-phosphate dehydrogenase [NAD(+)], cytoplasmic (GPD1)
2. Palmityl-CoA + Glycerol 3-phosphate => Coenzyme A + LPA(16:0/0:0); enzyme: Dihydroxyacetone phosphate acyltransferase (GNPAT)
3. Palmityl-CoA + LPA(16:0/0:0) => Coenzyme A + PA(16:0/16:0); enzyme: 1-acyl-sn-glycerol-3-phosphate acyltransferase delta (AGPAT4)
4. Transport: PA(16:0/16:0) [Mitochondrial Outer Membrane] => PA(16:0/16:0) [Mitochondrial Inner Membrane]
5. Cytidine triphosphate + PA(16:0/16:0) => Pyrophosphate + CDP-DG(16:0/16:0); enzyme: Phosphatidate cytidylyltransferase 2 (CDS2); EC 2.7.7.41
6. Glycerol 3-phosphate + CDP-DG(16:0/16:0) => Cytidine monophosphate + PGP(16:0/16:0); enzyme: CDP-diacylglycerol--glycerol-3-phosphate 3-phosphatidyltransferase, mitochondrial (PGS1); EC 2.7.8.5
7. Water + PGP(16:0/16:0) => PG(16:0/16:0) + Phosphate; enzyme: Protein tyrosine phosphatase, mitochondrial 1 (PTPMT1)
8. PG(16:0/16:0) + CDP-DG(18:0/16:1(9Z)) => Cytidine monophosphate + CL(16:0/16:0/18:0/16:1(9Z)); enzyme: CRLS1 protein (CRLS1)

Linked pathways:
Glycolysis via Dihydroxyacetone phosphate

References:
PMID 22409430, PMID 16305752, PMID 19393038